Carbon fixation in photosynthetic organisms in Neisseria meningitidis (strain alpha14)
Subsystem of Path2Models BMID000000140349, a genome-scale metabolic model of Neisseria meningitidis (strain alpha14). It holds 18 reactions and 25 genes.
The model assigns no subsystems; reactions are grouped by the KEGG pathway of their KEGG reaction, so a group may be only a fragment of its pathway. Arrows are two-way because the pipeline did not curate directions.

1. D-fructose-1,6-bisphosphate D-glyceraldehyde-3-phosphate-lyase (glycerone-phosphate-forming) (MNXR2184_i), EC 4.1.2.13
   D-fructofuranose 1,6-bisphosphate(4-) <-> D-glyceraldehyde 3-phosphate + glycerone phosphate  (intracellular)
   Genes: NMO_0297 or MetaCyc_GJMX_300_MONOMER

2. D-glyceraldehyde-3-phosphate:NAD+ oxidoreductase (phosphorylating) (MNXR2549_i), EC 1.2.1.12, 1.2.1.13, 1.2.1.59
   H(+) + NADH(2-) + 3-phosphonato-D-glyceroyl phosphate(4-) <-> D-glyceraldehyde 3-phosphate + NAD(+) + phosphate  (intracellular)
   Genes: NMO_0018 or NMO_1833 or MetaCyc_GJMX_19_MONOMER or MetaCyc_GJMX_1836_MONOMER

3. D-glyceraldehyde-3-phosphate aldose-ketose-isomerase (MNXR5115_i), EC 5.3.1.1
   glycerone phosphate <-> D-glyceraldehyde 3-phosphate  (intracellular)
   Genes: NMO_0281 or MetaCyc_GJMX_284_MONOMER

4. Sedoheptulose-7-phosphate:D-glyceraldehyde-3-phosphate glycolaldehyde transferase (MNXR56324_i), EC 2.2.1.1
   sedoheptulose 7-phosphate(2-) + D-glyceraldehyde 3-phosphate <-> D-xylulose 5-phosphate(2-) + D-ribose 5-phosphate  (intracellular)
   Genes: NMO_1289 or MetaCyc_GJMX_1277_MONOMER

5. D-ribose-5-phosphate aldose-ketose-isomerase (MNXR55894_i), EC 5.3.1.20, 5.3.1.6
   D-ribulose 5-phosphate(2-) <-> D-ribose 5-phosphate  (intracellular)
   Genes: NMO_1332 or MetaCyc_GJMX_1319_MONOMER

6. D-Ribulose-5-phosphate 3-epimerase (MNXR4653_i), EC 5.1.3.1
   D-xylulose 5-phosphate(2-) <-> D-ribulose 5-phosphate(2-)  (intracellular)
   Genes: NMO_1057 or MetaCyc_GJMX_1054_MONOMER

7. D-Fructose 6-phosphate:D-glyceraldehyde-3-phosphate glycolaldehyde transferase (MNXR35646_i), EC 2.2.1.1
   D-xylulose 5-phosphate(2-) + D-erythrose 4-phosphate(2-) <-> D-glyceraldehyde 3-phosphate + beta-D-fructofuranose 6-phosphate(2-)  (intracellular)
   Genes: NMO_1289 or MetaCyc_GJMX_1277_MONOMER

8. D-glyceraldehyde-3-phosphate:NADP+ oxidoreductase (phosphorylating) (MNXR2550_i), EC 1.2.1.13, 1.2.1.59
   H(+) + 3-phosphonato-D-glyceroyl phosphate(4-) + NADPH <-> NADP(+) + D-glyceraldehyde 3-phosphate + phosphate  (intracellular)
   Genes: NMO_0018 or NMO_1833

9. (S)-Malate:NADP+ oxidoreductase(oxaloacetate-decarboxylating) (MNXR3471_i), EC 1.1.1.38, 1.1.1.39, 1.1.1.40, 4.1.1.3
   CO(2) + pyruvate + NADPH <-> NADP(+) + (S)-malate  (intracellular)
   Genes: NMO_0556 or MetaCyc_GJMX_553_MONOMER

10. (S)-malate:NAD+ oxidoreductase (decarboxylating) (MNXR3470_i), EC 1.1.1.38, 1.1.1.39, 1.1.1.40, 4.1.1.3
   NAD(+) + (S)-malate <-> NADH(2-) + CO(2) + pyruvate  (intracellular)
   Genes: NMO_0556 or MetaCyc_GJMX_553_MONOMER

11. phosphate:oxaloacetate carboxy-lyase (adding phosphate;phosphoenolpyruvate-forming) (MNXR4381_i), EC 4.1.1.31
   H(+) + oxaloacetate + phosphate <-> CO(2) + H2O + phosphoenolpyruvate  (intracellular)
   Genes: NMO_0106

12. ATP:oxaloacetate carboxy-lyase (transphosphorylating;phosphoenolpyruvate-forming) (MNXR4383_i), EC 4.1.1.49
   CO(2) + ADP + phosphoenolpyruvate <-> ATP + oxaloacetate  (intracellular)
   Genes: NMO_0106

13. L-Aspartate:2-oxoglutarate aminotransferase (MNXR32641_i), EC 2.6.1.1
   oxaloacetate + L-glutamate <-> 2-oxoglutarate + L-aspartate(1-)  (intracellular)
   Genes: NMO_0422 or NMO_1303 or MetaCyc_GJMX_424_MONOMER or MetaCyc_GJMX_1290_MONOMER

14. L-Alanine:2-oxoglutarate aminotransferase (MNXR32635_i), EC 2.6.1.2
   pyruvate + L-glutamate <-> 2-oxoglutarate + L-alanine zwitterion  (intracellular)
   Genes: NMO_1303 or NMO_0422

15. (S)-malate:NAD+ oxidoreductase (MNXR3464_i), EC 1.1.1.299, 1.1.1.37, 1.1.1.38
   H(+) + NADH(2-) + oxaloacetate <-> NAD(+) + (S)-malate  (intracellular)

16. D-Fructose-1,6-bisphosphate 1-phosphohydrolase (MNXR39683_i), EC 3.1.3.11
   H2O + D-fructofuranose 1,6-bisphosphate(4-) <-> beta-D-fructofuranose 6-phosphate(2-) + phosphate  (intracellular)
   Genes: NMO_0962 or MetaCyc_GJMX_960_MONOMER

17. Sedoheptulose 1,7-bisphosphate D-glyceraldehyde-3-phosphate-lyase (MNXR2186_i), EC 4.1.2.-, 4.1.2.13
   D-erythrose 4-phosphate(2-) + glycerone phosphate <-> sedoheptulose 1,7-bisphosphate(4-)  (intracellular)
   Genes: NMO_0297

18. ATP:3-phospho-D-glycerate 1-phosphotransferase (MNXR4189_i), EC 2.7.2.3
   3-phosphonato-D-glyceroyl phosphate(4-) + ADP <-> 3-phospho-D-glycerate + ATP  (intracellular)
   Genes: NMO_0006 or MetaCyc_GJMX_7_MONOMER

Genes: NMO_0297, MetaCyc_GJMX_300_MONOMER, NMO_0018, NMO_1833, MetaCyc_GJMX_19_MONOMER, MetaCyc_GJMX_1836_MONOMER, NMO_0281, MetaCyc_GJMX_284_MONOMER, NMO_0962, MetaCyc_GJMX_960_MONOMER, NMO_0006, MetaCyc_GJMX_7_MONOMER, NMO_1289, MetaCyc_GJMX_1277_MONOMER, NMO_1332, MetaCyc_GJMX_1319_MONOMER, NMO_1057, MetaCyc_GJMX_1054_MONOMER, NMO_0422, NMO_1303, MetaCyc_GJMX_424_MONOMER, MetaCyc_GJMX_1290_MONOMER, NMO_0106, NMO_0556, MetaCyc_GJMX_553_MONOMER